Starch and sucrose metabolism in Streptococcus agalactiae LMG 15084
Subsystem of AGORA2 Streptococcus agalactiae LMG 15084, a genome-scale metabolic model of Streptococcus agalactiae LMG 15084, version 2.01. It holds 19 reactions and 12 genes.

- H2O + Sucrose 6-phosphate => D-Fructose + D-Glucose 6-phosphate in the cytosol. beta-fructofuranosidase (EC 3.2.1.26), no gene assigned.
- ADP alpha-D-glucoside(2-) => ADP + Glycogen + H+ in the cytosol. glycogen synthase (ADPGlc) (EC 2.4.1.21), encoded by SAG0083_RS115385.
- Glycogen + phosphate => D-Glucose 1-phosphate in the cytosol. glycogen phosphorylase, encoded by glgP or SAG0083_RS111595.
- 3-Phospho-D-glyceroyl phosphate + D-Glucose 1-phosphate => 3-Phospho-D-glycerate + Alpha-D-Glucose 1,6-bisphosphate in the cytosol. 3 phospho D glyceroyl phosphate alpha D glucose 1 phosphate 6 phosphotransferase, encoded by SAG0083_RS115960.
- 2 D-Glucose 1-phosphate + H+ => Alpha-D-Glucose 1,6-bisphosphate + D-glucose in the cytosol. D Glucose 1 phosphate D glucose 1 phosphate 6 phosphotransferase irreversible, encoded by WP_001062640.1.
- 2 Sucrose <=> 1F-beta-D-Fructosylsucrose + D-glucose in the cytosol. Sucrose:sucrose 1F-beta-D-fructosyltransferase, encoded by SAG0083_RS113430 or QOR44_RS01680.
- maltopentaose + phosphate <=> D-Glucose 1-phosphate + Maltotetraose in the cytosol. Maltodextrin phosphorylase (maltopentaose) (EC 2.4.1.1), encoded by SAG0083_RS111595 or glgP.
- Maltohexaose + phosphate <=> D-Glucose 1-phosphate + maltopentaose in the cytosol. Maltodextrin phosphorylase (maltohexaose) (EC 2.4.1.1), encoded by SAG0083_RS111595 or glgP.
- maltoheptaose + phosphate <=> D-Glucose 1-phosphate + Maltohexaose in the cytosol. Maltodextrin phosphorylase (maltoheptaose) (EC 2.4.1.1), encoded by glgP or SAG0083_RS111595.
- Maltose + Maltohexaose => D-glucose + maltoheptaose in the cytosol. Amylomaltase (maltohexaose) (EC 2.4.1.25), encoded by SAG0083_RS111600.
- Maltose + maltopentaose => D-glucose + Maltohexaose in the cytosol. Amylomaltase (maltopentaose) (EC 2.4.1.25), encoded by SAG0083_RS111600.
- Maltose + Maltotetraose => D-glucose + maltopentaose in the cytosol. Amylomaltase (maltotetraose) (EC 2.4.1.25), encoded by SAG0083_RS111600.
- H2O + Maltose 6-phosphate => D-Glucose 6-phosphate + D-glucose in the cytosol. maltose-6-phosphate hydrolase (EC 3.2.1.122), no gene assigned.
- H2O + maltotriose => D-glucose + Maltose in the cytosol. Maltodextrin Glucosidase (Maltotriose) (EC 3.2.1.20), no gene assigned.
- Maltose + maltotriose => D-glucose + Maltotetraose in the cytosol. Amylomaltase (maltotriose) (EC 2.4.1.25), encoded by SAG0083_RS111600.
- Acetyl-CoA + Maltose <=> Acetyl-maltose + CoA in the cytosol. maltose O-acetyltransferase (EC 2.3.1.79), encoded by SAG0083_RS120165.
- 399 H2O + pullulan (n=1200 repeat units, alpha-1,4 and alph-1,6 bounds) => 400 maltotriose in the extracellular space. pullulane hydrolysis by alpha-1,6 pullulanase and alpha-amylase (EC 3.2.1.41), no gene assigned.
- H2O + alpha,alpha-Trehalose 6-phosphate => D-Glucose 6-phosphate + D-glucose in the cytosol. trehalose-6-phosphate hydrolase (EC 3.2.1.93), encoded by SAG0083_RS115155.
- H2O + Trehalose => 2 D-glucose in the cytosol. Alpha, Alpha-Trehalase (EC 3.2.1.28), encoded by SAG0083_RS117735 or WP_000966715.1.